Pseudomonas_fluorescens_SBW25_SEED_model (auz107/DS_Lab): Terpenoid backbone biosynthesis
Organism: Pseudomonas fluorescens
12 reactions and 8 genes.
The model file names no subsystems; reactions are grouped by the subsystem or pathway that their identifiers have in BiGG, VMH, KEGG or MetaCyc, so a group may be only a fragment of its pathway.

- H+ + 1-Hydroxy-2-methyl-2-butenyl 4-diphosphate + NADPH → Isopentenyldiphosphate + NADP + H2O in the cytosol_0. isopentenyl-diphosphate:NAD(P)+ oxidoreductase (EC 1.17.1.2), encoded by kb|g.392.peg.567.
- Isopentenyldiphosphate + Farnesyldiphosphate → Geranylgeranyl diphosphate + PPi in the cytosol_0. trans,trans-Farnesyl-diphosphate:isopentenyl-diphosphate (EC 2.5.1.29), encoded by kb|g.392.peg.4119 or kb|g.392.peg.5225.
- 7 Isopentenyldiphosphate + trans,trans,cis-Geranylgeranyl diphosphate → Bactoprenyl diphosphate + 7 PPi in the cytosol_0. di-trans,poly-cis-Decaprenyl-diphosphate:isopentenyl-diphosphate (EC 2.5.1.31), encoded by kb|g.392.peg.779.
- Isopentenyldiphosphate + Geranyldiphosphate → PPi + Farnesyldiphosphate in the cytosol_0. Geranyl-diphosphate:isopentenyl-diphosphate geranyltrans-transferase (EC 2.5.1.1), encoded by (kb|g.392.peg.4119 or kb|g.392.peg.5225) and (kb|g.392.peg.4119 or kb|g.392.peg.5225) and unknown gene and (kb|g.392.peg.4119 or kb|g.392.peg.5225).
- Isopentenyldiphosphate + DMAPP → PPi + Geranyldiphosphate in the cytosol_0. Dimethylallyl-diphosphate:isopentenyl-diphosphate (EC 2.5.1.1), encoded by (kb|g.392.peg.4119 or kb|g.392.peg.5225) and (kb|g.392.peg.4119 or kb|g.392.peg.5225) and unknown gene and (kb|g.392.peg.4119 or kb|g.392.peg.5225).
- H+ + 1-Hydroxy-2-methyl-2-butenyl 4-diphosphate + NADPH → NADP + H2O + DMAPP in the cytosol_0. dimethyallyl diphosphate:NADP+ oxidoreductase (EC 1.17.1.2), encoded by kb|g.392.peg.567.
- NADP + 2-C-methyl-D-erythritol4-phosphate ⇌ H+ + 1-deoxy-D-xylulose5-phosphate + NADPH in the cytosol_0. 1-Deoxy-D-xylulose-5-phosphate isomeroreductase (EC 1.1.1.267), encoded by kb|g.392.peg.331.
- H+ + NADH + 1-Hydroxy-2-methyl-2-butenyl 4-diphosphate → Isopentenyldiphosphate + H2O + NAD in the cytosol_0. 1-hydroxy-2-methyl-2-(E)-butenyl 4-diphosphate reductase (ipdp) (EC 1.17.1.2), encoded by kb|g.392.peg.567.
- H+ + NADH + 1-Hydroxy-2-methyl-2-butenyl 4-diphosphate → H2O + NAD + DMAPP in the cytosol_0. 1-hydroxy-2-methyl-2-(E)-butenyl 4-diphosphate reductase (dmpp) (EC 1.17.1.2), encoded by kb|g.392.peg.567.
- 2-C-methyl-D-erythritol4-phosphate + CTP ⇌ 4--cytidine5-diphospho-2-C-methyl-D-erythritol + PPi in the cytosol_0. CTP: 2-C-Methyl-D-erythritol 4-phosphate cytidylyltransferase (EC 2.7.7.60), encoded by kb|g.392.peg.800.
- 4--cytidine5-diphospho-2-C-methyl-D-erythritol + ATP ⇌ 2-phospho-4--cytidine5-diphospho-2-C-methyl-D-erythritol + ADP in the cytosol_0. ATP: 4-(Cytidine 5'-diphospho)-2-C-methyl-D-erythritol (EC 2.7.1.148), encoded by kb|g.392.peg.6078.
- 2-phospho-4--cytidine5-diphospho-2-C-methyl-D-erythritol ⇌ 2-C-methyl-D-erythritol2-4-cyclodiphosphate + CMP in the cytosol_0. 2-Phospho-4-(cytidine 5'-diphospho)-2-C-methyl-D-erythritol (EC 4.6.1.12), encoded by kb|g.392.peg.469.